GEM_coregene_L_jensenii_in_MRS (Wannesvb/2025_GEMS_syncom_vagina): Lysine metabolism
Organism: Lactobacillus jensenii
3 reactions and 1 gene.
The model file names no subsystems; reactions are grouped by the subsystem or pathway that their identifiers have in BiGG, VMH, KEGG or MetaCyc, so a group may be only a fragment of its pathway.

- 5-Aminopentanoate + 2-Oxoglutarate <=> L-Glutamate + 5-Oxopentanoate in the cytosol. 5-aminopentanoate:2-oxoglutarate aminotransferase (EC 2.6.1.48), no gene assigned.
- H2O + Nicotinamide adenine dinucleotide + 5-Oxopentanoate <=> Glutarate + 2 H+ + Nicotinamide adenine dinucleotide - reduced in the cytosol. Glutarate-semialdehyde:NAD+ oxidoreductase (EC 1.2.1.20), encoded by GCF_011029225_1_ASM1102922v1_protein_faa_WP_006588215_1.
- 2-Oxoglutarate + Glutarate + O2 => (S)-2-Hydroxyglutarate + CO2 + Succinate in the cytosol. Glutarate hydroxylase, no gene assigned.